Drug metabolism - cytochrome P450 in Lactiplantibacillus plantarum
Subsystem of Lactobacillus plantarum strain D13 (Tjmoutinho/Lactobacillus), a genome-scale metabolic model of Lactiplantibacillus plantarum. It holds 3 reactions and 5 genes.
The model file names no subsystems; reactions are grouped by the subsystem or pathway that their identifiers have in BiGG, VMH, KEGG or MetaCyc, so a group may be only a fragment of its pathway.

reaction | equation | compartment | EC | gene rule | PMID
4-hydroxy-5-phenyltetrahydro-1,3-oxazin-2-one:NAD+ oxidoreductase | NAD + 4-Hydroxy-5-phenyltetrahydro-1,3-oxazin-2-one <-> NADH + H+ + 5-Phenyl-1,3-oxazinane-2,4-dione | cytosol | 1.1.1.1 | 1590_._594_._peg_._1921 or 1590_._594_._peg_._242 or 1590_._594_._peg_._2449 or 1590_._594_._peg_._313 or 1590_._594_._peg_._467 | -
alcophosphamide:NAD+ oxidoreductase | NADH + H+ + Aldophosphamide <-> NAD + Alcophosphamide | cytosol | 1.1.1.1 | 1590_._594_._peg_._1921 or 1590_._594_._peg_._242 or 1590_._594_._peg_._2449 or 1590_._594_._peg_._313 or 1590_._594_._peg_._467 | -
2-phenyl-1,3-propanediol monocarbamate:NAD+ oxidoreductase | NAD + 2-Phenyl-1,3-propanediol monocarbamate <-> NADH + H+ + 3-Carbamoyl-2-phenylpropionaldehyde | cytosol | 1.1.1.1 | 1590_._594_._peg_._1921 or 1590_._594_._peg_._242 or 1590_._594_._peg_._2449 or 1590_._594_._peg_._313 or 1590_._594_._peg_._467 | -

Genes: 1590_._594_._peg_._1921, 1590_._594_._peg_._242, 1590_._594_._peg_._2449, 1590_._594_._peg_._313, 1590_._594_._peg_._467